Transport, Golgi Apparatus in Saccharomyces cerevisiae S288C
Subsystem of cerevisiaeMod1aAccoa (notblank/Sacaromises-B-and-C), a genome-scale metabolic model of Saccharomyces cerevisiae S288C. It holds 6 reactions and 2 genes.
The model file names no subsystems; reactions are grouped by the subsystem or pathway that their identifiers have in BiGG, VMH, KEGG or MetaCyc, so a group may be only a fragment of its pathway.

1. CO2 Golgi transport
   CO2 [cytosol] ⇌ CO2 [golgi apparatus]

2. GDP mannose antiport
   GDP-D-mannose [cytosol] + GMP [golgi apparatus] → GDP-D-mannose [golgi apparatus] + GMP [cytosol]
   Genes: VRG4

3. GDP Golgi transport via proton anitport
   GDP [golgi apparatus] + H+ [cytosol] ⇌ GDP [cytosol] + H+ [golgi apparatus]

4. Phosphatidylethanolamine Golgi transport  yeast specific
   Phosphatidylethanolamine yeast specific [cytosol] ⇌ Phosphatidylethanolamine yeast specific [golgi apparatus]

5. Phosphatidylserine Golgi transport  yeast specific
   Phosphatidylserine yeast specific [cytosol] ⇌ Phosphatidylserine yeast specific [golgi apparatus]

6. UDPgalactose transport  Golgi apparatus
   UDPgalactose [cytosol] → UDPgalactose [golgi apparatus]
   Genes: HUT1

Genes: VRG4, HUT1